Organism: Escherichia coli
Category: Metabolite Pathway / Metabolic

Summary
Phospholipids are membrane components in E. coli. The major phospholipids of E. coli are phosphatidylethanolamine, phosphatidylglycerol, and cardiolipin. All phospholipids contain sn-glycerol-3-phosphate esterified with fatty acids at the sn-1 and sn-2 positions. The reaction starts from a glycerone phosphate (dihydroxyacetone phosphate) produced in glycolysis. The glycerone phosphate is transformed into an sn-glycerol 3-phosphate (glycerol 3 phosphate) by NADPH-driven glycerol-3-phosphate dehydrogenase. sn-Glycerol 3-phosphate is transformed to a 1-acyl-sn-glycerol 3-phosphate (lysophosphatidic acid). This can be achieved by an sn-glycerol-3-phosphate acyltransferase that interacts either with a long-chain acyl-CoA or with an acyl-[acp]. The 1-acyl-sn-glycerol 3-phosphate is transformed into a 1,2-diacyl-sn-glycerol 3-phosphate (phosphatidic acid) through a 1-acylglycerol-3-phosphate O-acyltransferase. This compound is then converted into a CPD-diacylglycerol through a CTP phosphatidate cytididyltransferase. CPD-diacylglycerol can be transformed either into an L-1-phosphatidylserine or an L-1-phosphatidylglycerol-phosphate through a phosphatidylserine synthase or a phosphatidylglycerophosphate synthase, respectively. The L-1-phosphatidylserine transforms into L-1-phosphatidylethanolamine through a phosphatidylserine decarboxylase. On the other hand, L-1-phosphatidylglycerol-phosphate gets transformed into an L-1-phosphatidyl-glycerol through a phosphatidylglycerophosphatase. These 2 products combine to produce a cardiolipin and an ethanolamine. The L-1 phosphatidyl-glycerol can also interact with cardiolipin synthase resulting in a glycerol and a cardiolipin.

Steps
1. Dihydroxyacetone phosphate + Hydrogen Ion + NADPH => NADP + Glycerol 3-phosphate; catalysed by glycerol-3-phosphate dehydrogenase (aerobic) (gpsA); EC 1.1.1.94
2. Acyl carrier protein (acpP) + Glycerol 3-phosphate => Acyl carrier protein (acpP) + LPA(18:1(9Z)/0:0); catalysed by Glycerol-3-phosphate acyltransferase (plsB)
3. LPA(18:1(9Z)/0:0) + Stearoyl-CoA => Coenzyme A + DG(19:1(9Z)/18:1(9Z)/0:0); catalysed by 1-acyl-sn-glycerol-3-phosphate acyltransferase (plsC)
4. Cytidine triphosphate + Hydrogen Ion + DG(19:1(9Z)/18:1(9Z)/0:0) => CDP-DG(19:1(9Z)/18:1(9Z)) + Pyrophosphate; catalysed by Phosphatidate cytidylyltransferase (cdsA)
5. CDP-DG(19:1(9Z)/18:1(9Z)) + Glycerol 3-phosphate => Cytidine monophosphate + Hydrogen Ion + PGP(18:1(9Z)/18:1(9Z)); catalysed by CDP-diacylglycerol--glycerol-3-phosphate 3-phosphatidyltransferase (pgsA)
6. CDP-DG(19:1(9Z)/18:1(9Z)) + L-Serine => Cytidine monophosphate + Hydrogen Ion + PS(19:iso/18:1(9Z)); catalysed by CDP-diacylglycerol--serine O-phosphatidyltransferase (pssA)
7. Acyl carrier protein (acpP) + LPA(18:1(9Z)/0:0) => Acyl carrier protein (acpP) + DG(19:1(9Z)/18:1(9Z)/0:0); catalysed by 1-acyl-sn-glycerol-3-phosphate acyltransferase (plsC)
8. Octadecenoyl-CoA (N-C18:1CoA) + Glycerol 3-phosphate => Coenzyme A + LPA(18:1(9Z)/0:0); catalysed by Glycerol-3-phosphate acyltransferase (plsB)
9. Water + PGP(14:0/14:0) => PG(14:0/14:0) + Phosphate; catalysed by phosphatidylglycerophosphatase (pgpB, pgpA)
10. PG(14:0/14:0) => Glycerol + CL(14:0/14:0/14:0/14:0); catalysed by cardiolipin synthase (clsB, clsA)
11. Hydrogen Ion + PS(15:0/19:iso) => Coenzyme A + PE(15:0/17:0cycw7c); catalysed by Phosphatidylserine decarboxylase proenzyme (psd); EC 4.1.1.65
12. PE(15:0/17:0cycw7c) + PG(14:0/14:0) => Ethanolamine + CL(14:0/15:0cyclo/17:0cycw7c/14:0); catalysed by cardiolipin synthase c (clsC)

Linked pathways
glycolysis and pyruvate dehydrogenase (SMP00807)

Proteins
1-acyl-sn-glycerol-3-phosphate acyltransferase (plsC, P26647); Cardiolipin synthase (clsA, P0A6H8); Glycerol-3-phosphate dehydrogenase [NAD(P)+] (gpsA, P0A6S7); Phosphatidylglycerophosphatase A (pgpA, P18200); CDP-diacylglycerol--serine O-phosphatidyltransferase (pssA, P23830); Putative cardiolipin synthase ybhO (clsB, P0AA84); Acyl carrier protein (acpP, P0A6A8); Glycerol-3-phosphate acyltransferase (plsB, P0A7A7); CDP-diacylglycerol--glycerol-3-phosphate 3-phosphatidyltransferase (pgsA, P0ABF8); cardiolipin synthase c (clsC, P75919); Phosphatidate cytidylyltransferase (cdsA, P0ABG1); Phosphatidylserine decarboxylase proenzyme (psd, P0A8K1); Phosphatidylglycerophosphatase B (pgpB, P0A924)

Metabolites
CDP-DG(19:1(9Z)/18:1(9Z)); CL(14:0/14:0/14:0/14:0); CL(14:0/15:0cyclo/17:0cycw7c/14:0); Coenzyme A; Cytidine monophosphate; Cytidine triphosphate; DG(19:1(9Z)/18:1(9Z)/0:0); Dihydroxyacetone phosphate; Ethanolamine; Glycerol; Glycerol 3-phosphate; Hydrogen Ion; L-Serine; LPA(18:1(9Z)/0:0); NADP; NADPH; Octadecenoyl-CoA (N-C18:1CoA); PE(15:0/17:0cycw7c); PG(14:0/14:0); PGP(14:0/14:0); PGP(18:1(9Z)/18:1(9Z)); PS(15:0/19:iso); PS(19:iso/18:1(9Z)); Phosphate; Pyrophosphate; Stearoyl-CoA; Water

References
PMID 26443744, PMID 8041620, PMID 9278503, PMID 16738553, PMID 10074094, PMID 6251087, PMID 6997313, PMID 1557036, PMID 2995358, PMID 2002065, PMID 9205837, PMID 3042771, PMID 7610040, PMID 3003065, PMID 8195097, PMID 9097040, PMID 2846511, PMID 8940025

Pathway: Phospholipid Biosynthesis CL(14:0/15:0cycw5/17:0cycw7/14:0) (SMP0001046, PW001030)